Cardiolipin Biosynthesis CL(i-13:0/18:2(9Z,11Z)/a-17:0/a-21:0) (SMP0054996, PW055904)

Organism: Homo sapiens
Category: Disease

Steps:
1. NADH + Dihydroxyacetone phosphate + Hydrogen Ion => NAD + Glycerol 3-phosphate; enzyme: Glycerol-3-phosphate dehydrogenase [NAD(+)], cytoplasmic (GPD1)
2. Isotridecanoyl-CoA + Glycerol 3-phosphate => Coenzyme A + LPA(i-13:0/0:0); enzyme: Glycerol-3-phosphate acyltransferase 1, mitochondrial (GPAM)
3. LPA(i-13:0/0:0) + (9Z,11Z)-Octadecadienoyl-CoA => PA(i-13:0/18:2(9Z,11Z)) + Coenzyme A; enzyme: 1-acyl-sn-glycerol-3-phosphate acyltransferase epsilon (AGPAT5)
4. PA(i-13:0/18:2(9Z,11Z)) + Cytidine triphosphate => CDP-DG(i-13:0/18:2(9Z,11Z)) + Pyrophosphate; enzyme: Phosphatidate cytidylyltransferase 2 (CDS2); EC 2.7.7.41
5. CDP-DG(i-13:0/18:2(9Z,11Z)) + Glycerol 3-phosphate => Cytidine monophosphate + PGP(i-13:0/18:2(9Z,11Z)); enzyme: CDP-diacylglycerol--glycerol-3-phosphate 3-phosphatidyltransferase, mitochondrial (PGS1); EC 2.7.8.5
6. Water + PGP(i-13:0/18:2(9Z,11Z)) => PG(i-13:0/18:2(9Z,11Z)) + Phosphate; enzyme: Phosphatidylglycerophosphatase and protein-tyrosine phosphatase 1 (PTPMT1)
7. PG(i-13:0/18:2(9Z,11Z)) + CDP-DG(a-17:0/a-21:0) => Cytidine monophosphate + CL(i-13:0/18:2(9Z,11Z)/a-17:0/a-21:0); enzyme: Cardiolipin synthase (CRLS1)

Linked pathways:
Glycolysis via Dihydroxyacetone phosphate

Proteins:
Phosphatidate cytidylyltransferase 2 (CDS2, O95674); Cardiolipin synthase (CRLS1, Q9UJA2); CDP-diacylglycerol--glycerol-3-phosphate 3-phosphatidyltransferase, mitochondrial (PGS1, Q32NB8); Glycerol-3-phosphate acyltransferase 1, mitochondrial (GPAM, Q9HCL2); Glycerol-3-phosphate dehydrogenase [NAD(+)], cytoplasmic (GPD1, P21695); Phosphatidylglycerophosphatase and protein-tyrosine phosphatase 1 (PTPMT1, Q8WUK0); 1-acyl-sn-glycerol-3-phosphate acyltransferase epsilon (AGPAT5, Q9NUQ2)

Metabolites:
(9Z,11Z)-Octadecadienoyl-CoA; CDP-DG(a-17:0/a-21:0); CDP-DG(i-13:0/18:2(9Z,11Z)); CL(i-13:0/18:2(9Z,11Z)/a-17:0/a-21:0); Coenzyme A; Cytidine monophosphate; Cytidine triphosphate; Dihydroxyacetone phosphate; Glycerol 3-phosphate; Hydrogen Ion; Isotridecanoyl-CoA; LPA(i-13:0/0:0); NAD; NADH; PA(i-13:0/18:2(9Z,11Z)); PG(i-13:0/18:2(9Z,11Z)); PGP(i-13:0/18:2(9Z,11Z)); Phosphate; Pyrophosphate; Water

Summary:
Cardiolipin (CL) is an important component of the inner mitochondrial membrane where it constitutes about 20% of the total lipid composition. It is essential for the optimal function of numerous enzymes that are involved in mitochondrial energy metabolism. (Wikipedia) Cardiolipin biosynthesis occurs mainly in the mitochondria, but there also exists an alternative synthesis route for CDP-diacylglycerol that takes place in the endoplasmic reticulum. This second route may supplement this pathway. All membrane-localized enzymes are coloured dark green in the image. First, dihydroxyacetone phosphate (or glycerone phosphate) from glycolysis is used by the cytosolic enzyme glycerol-3-phosphate dehydrogenase [NAD(+)] to synthesize sn-glycerol 3-phosphate. Second, the mitochondrial outer membrane enzyme glycerol-3-phosphate acyltransferase esterifies an acyl-group to the sn-1 position of sn-glycerol 3-phosphate to form 1-acyl-sn-glycerol 3-phosphate (lysophosphatidic acid or LPA). Third, the enzyme 1-acyl-sn-glycerol-3-phosphate acyltransferase converts LPA into phosphatidic acid (PA or 1,2-diacyl-sn-glycerol 3-phosphate) by esterifying an acyl-group to the sn-2 position of the glycerol backbone. PA is then transferred to the inner mitochondrial membrane to continue cardiolipin synthesis. Fourth, magnesium-dependent phosphatidate cytidylyltransferase catalyzes the conversion of PA into CDP-diacylglycerol. Fifth, CDP-diacylglycerol--glycerol-3-phosphate 3-phosphatidyltransferase synthesizes phosphatidylglycerophosphate (PGP). Sixth, phosphatidylglycerophosphatase and protein-tyrosine phosphatase dephosphorylates PGP to form phosphatidylglycerol (PG). Last, cardiolipin synthase catalyzes the synthesis of cardiolipin by transferring a phosphatidyl group from a second CDP-diacylglycerol to PG. It requires a divalent metal cation cofactor. Newly synthesized cardiolipins undergo remodeling, a process carried out by the enzyme tafazzin. A mutated tafazzin gene disrupts this post-synthetic remodeling and causes Barth syndrome (BTHS), an X-linked human disease (PMID: 16973164). BTHS patients seem to lack acyl specificity and consequently, many potential cardiolipin species can exist (PMID: 16226238).

References:
PMID 16678169, PMID 21173190, PMID 22409430, PMID 18238778, PMID 16460752, PMID 24549054, PMID 7772607, PMID 14702039, PMID 17974005